Nucleotide salvage pathway in Streptococcus mutans 15JP3
Subsystem of AGORA2 Streptococcus mutans 15JP3, a genome-scale metabolic model of Streptococcus mutans 15JP3, version 2.01. It holds 4 reactions and 7 genes.

1. Adenine Phosphoribosyltransferase (ADPT), EC 2.4.2.7, 2.4.2.8
   Adenine + 5-Phospho-alpha-D-ribose 1-diphosphate -> AMP + Diphosphate  (cytosol)
   Genes: WP_002266213.1 or SMU20_RS09225

2. Guanine Phosphoribosyltransferase (GUAPRT), EC 2.4.2.22, 2.4.2.7, 2.4.2.8
   Guanine + 5-Phospho-alpha-D-ribose 1-diphosphate -> GMP + Diphosphate  (cytosol)
   Genes: SMU20_RS00480 or hpt [WP_002262637.1]

3. Hypoxanthine Phosphoribosyltransferase (Hypoxanthine) (HXPRT), EC 2.4.2.8
   Hypoxanthine + 5-Phospho-alpha-D-ribose 1-diphosphate -> IMP + Diphosphate  (cytosol)
   Genes: hpt [WP_002262637.1] or SMU20_RS00480

4. uracil phosphoribosyltransferase (UPPRT), EC 2.4.2.9
   5-Phospho-alpha-D-ribose 1-diphosphate + uracil -> Diphosphate + UMP  (cytosol)
   Genes: (SMU20_RS05380 or WP_002266834.1 or SMU20_RS07750) and SMU20_RS05380

Genes: WP_002266213.1, SMU20_RS09225, SMU20_RS00480, hpt, SMU20_RS05380, WP_002266834.1, SMU20_RS07750